# 1-Acyl-sn-glycero-3-phosphoethanolamine (N-C18:0) metabolism (SMP0700034)

Organism: Grimontia hollisae CIP 101886
Category: Metabolite Pathway / Metabolic
Propagated by homology from SMP0653491

## Summary
The metabolism of 1-Acyl-sn-glycero-3-phosphoethanolamine compounds represents a tightly coordinated sequence of biosynthetic and degradative processes that connect lipid metabolism with central carbon pathways such as glycolysis. The pathway typically begins with the formation of glycerol 3-phosphate, generated through the NADPH-dependent reduction of dihydroxyacetone phosphate (DHAP) by glycerol-3-phosphate dehydrogenase, linking the lipid pathway to glycolytic intermediates. This glycerol 3-phosphate then serves as a foundational scaffold for phospholipid biosynthesis. In the first acylation step, glycerol-3-phosphate acyltransferase transfers an acyl group from a corresponding acyl-CoA (such as lauroyl-, myristoyl-, or palmitoyl-CoA) to the sn-1 position, producing a lysophosphatidic acid (LysoPA) species. A second acyl chain, typically unsaturated, is added at the sn-2 position by 1-acylglycerol-3-phosphate O-acyltransferase, forming a fully acylated phosphatidic acid (PA). This PA is then activated by CDP-diglyceride synthetase using cytidine triphosphate (CTP) to yield CDP-diacylglycerol (CDP-DG), a key intermediate in the biosynthesis of phospholipids. Through the action of phosphatidylserine synthase, L-serine is incorporated to form phosphatidylserine (PS), which is subsequently decarboxylated by phosphatidylserine decarboxylase to produce phosphatidylethanolamine (PE). This PE can then undergo N-acylation of its ethanolamine headgroup, catalyzed by phospholipase A1, which transfers an additional acyl group (often saturated) from an acyl-CoA to form 1-Acyl-sn-glycero-3-phosphoethanolamine (N-acyl-PE). At this point, the N-acyl-PE molecule may function as a membrane-associated signaling or structural lipid. However, it can also be routed back into central metabolism. Glycerophosphoryl diester phosphodiesterase hydrolyzes the compound to yield 1-acyl-sn-glycerol 3-phosphate, ethanolamine, and a proton. The liberated ethanolamine is further catabolized by ethanolamine ammonia-lyase, which converts it into acetaldehyde and ammonia. Acetaldehyde is then oxidized by acetaldehyde dehydrogenase in the presence of NAD⁺ and Coenzyme A to form acetyl-CoA, a core metabolic intermediate that feeds directly into the TCA cycle or glycolysis via the acetyl-CoA.